Biosynthesis of siderophore group nonribosomal peptides - Bacillus thuringiensis YBT-1518
KEGG pathway bthu01053
Organism: Bacillus thuringiensis YBT-1518 (Prokaryotes > Bacteria > Bacilli > Bacillus)
Projected from a reference pathway through KEGG orthologs, so not all of it need apply to this organism.
Class: Metabolism > Metabolism of terpenoids and polyketides

Reactions:
* Chorismate <=> Isochorismate (R01717, EC 5.4.4.2). Catalysed by isochorismate synthase: YBT1518_12765; menaquinone-specific isochorismate synthase: YBT1518_26885.
* Isochorismate => (2S,3S)-2,3-Dihydro-2,3-dihydroxybenzoate. Isochorismate + H2O <=> (2S,3S)-2,3-Dihydro-2,3-dihydroxybenzoate + Pyruvate (R03037, EC 3.3.2.1). Catalysed by bifunctional isochorismate lyase / aryl carrier protein: YBT1518_12775.
* (2S,3S)-2,3-Dihydro-2,3-dihydroxybenzoate => 2,3-Dihydroxybenzoate. (2S,3S)-2,3-Dihydro-2,3-dihydroxybenzoate + NAD+ <=> 2,3-Dihydroxybenzoate + NADH + H+ (R01505, EC 1.3.1.28). Catalysed by 2,3-dihydro-2,3-dihydroxybenzoate dehydrogenase: YBT1518_12760.
* 2,3-Dihydroxybenzoate => Enterochelin. 6 ATP + 3 2,3-Dihydroxybenzoate + 3 L-Serine <=> Enterochelin + 6 AMP + 6 Diphosphate (R07644, EC 6.3.2.14). Catalysed by bifunctional isochorismate lyase / aryl carrier protein: YBT1518_12775; 2,3-dihydroxybenzoate---[aryl-carrier protein] ligase: YBT1518_12770.
* Citrate + Spermidine => N-Citryl-spermidine. Spermidine + Citrate + ATP <=> N-Citryl-spermidine + AMP + Diphosphate (R12596, EC 6.3.2.-). Catalysed by spermidine-citrate ligase: YBT1518_11020.
* N-Citryl-spermidine => N8,N'8-Citryl-bis(spermidine). N-Citryl-spermidine + Spermidine + ATP <=> N8,N'8-Citryl-bis(spermidine) + AMP + Diphosphate (R12598, EC 6.3.2.-). Catalysed by 3,4-dihydroxybenzoyl-citryl-spermidine/N-citryl-spermidine--spermidine ligase: YBT1518_11025.
* N1-(3,4-Dihydroxybenzoyl)-N8-citryl spermidine => N1-(3,4-Dihydroxybenzoyl)-N8,N'8-citryl-bis(spermidine). N1-(3,4-Dihydroxybenzoyl)-N8-citryl spermidine + Spermidine + ATP <=> N1-(3,4-Dihydroxybenzoyl)-N8,N'8-citryl-bis(spermidine) + AMP + Diphosphate (R12599, EC 6.3.2.-). Catalysed by 3,4-dihydroxybenzoyl-citryl-spermidine/N-citryl-spermidine--spermidine ligase: YBT1518_11025.

Other genes on the map:
* YBT1518_12780: Bacillibactin synthetase component F [K04780; EC 6.2.1.66]
* YBT1518_11045: hypothetical protein [K15652; EC 4.2.1.118]
* YBT1518_11030: acyl-CoA synthetase [K24110; EC 6.2.1.62]
* YBT1518_11035: acyl carrier protein [K24111]
* YBT1518_11040: hypothetical protein [K24112; EC 2.-.-.-]
